One subsystem of Path2Models BMID000000141122, a genome-scale metabolic model of Brucella canis HSK A52141: 9 reactions and 22 genes.
The model assigns no subsystems; reactions are grouped by the KEGG pathway of their KEGG reaction, so a group may be only a fragment of its pathway. Arrows are two-way because the pipeline did not curate directions.

reaction | equation | compartment | EC | gene rule | PMID
ATP:glycerone phosphotransferase | H(+) + ADP + glycerone phosphate <-> ATP + glycerone | intracellular | 2.7.1.29 | BCA52141_I2584 or BCA52141_I2587 or BCA52141_I2589 or BCA52141_I2590 or MetaCyc_GJV1_1618_MONOMER or MetaCyc_GJV1_1619_MONOMER or MetaCyc_GJV1_1621_MONOMER | -
glycerol:NAD+ 2-oxidoreductase | H(+) + NADH(2-) + glycerone <-> NAD(+) + alditol | intracellular | 1.1.1.1, 1.1.1.14, 1.1.1.287, 1.1.1.6, 1.1.99.22 | - | -
ATP:glycerol 3-phosphotransferase | H(+) + sn-glycerol 3-phosphate(2-) + ADP <-> ATP + alditol | intracellular | 2.7.1.30 | BCA52141_II0560 or MetaCyc_GJV1_2531_MONOMER | -
sn-glycerol-3-phosphate phosphohydrolase | H2O + sn-glycerol 3-phosphate(2-) <-> alditol + phosphate | intracellular | 3.1.3.21 | BCA52141_II0560 | -
D-Glyceraldehyde:NAD+ oxidoreductase | H2O + D-glyceraldehyde + NAD(+) <-> 2 H(+) + NADH(2-) + D-glycerate | intracellular | 1.2.1.3 | BCA52141_I1355 or BCA52141_II1745 or MetaCyc_GJV1_1602_MONOMER | -
acyl-CoA:1-acyl-sn-glycerol-3-phosphate 2-O-acyltransferase | a 1,2-diacylglycerol-3-phosphate + CoA <-> 1-acyl-sn-glycerol 3-phosphate + acyl-CoA | intracellular | 2.3.1.51 | BCA52141_I1759 or BCA52141_I2015 or MetaCyc_GJV1_1103_MONOMER or MetaCyc_GJV1_1256_MONOMER | -
acyl-CoA:sn-glycerol-3-phosphate 1-O-acyltransferase | CoA + 1-acyl-sn-glycerol 3-phosphate <-> acyl-CoA + sn-glycerol 3-phosphate(2-) | intracellular | 2.3.1.15 | BCA52141_I0490 or BCA52141_II0318 or MetaCyc_GJV1_2378_MONOMER | -
ATP:1,2-diacylglycerol 3-phosphotransferase | H(+) + a 1,2-diacylglycerol-3-phosphate + ADP <-> ATP + 1,2-diacyl-sn-glycerol | intracellular | 2.7.1.107 | BCA52141_I0109 or MetaCyc_GJV1_72_MONOMER | -
1,2-diacyl-sn-glycerol 3-phosphate phosphohydrolase | 1,2-diacyl-sn-glycerol + phosphate <-> a 1,2-diacylglycerol-3-phosphate + H2O | intracellular | 3.1.3.4, 3.1.3.81 | BCA52141_I0109 or MetaCyc_GJV1_341_MONOMER | -

Genes: BCA52141_I1759, BCA52141_I2015, MetaCyc_GJV1_1103_MONOMER, MetaCyc_GJV1_1256_MONOMER, BCA52141_I0490, BCA52141_II0318, MetaCyc_GJV1_2378_MONOMER, BCA52141_I2584, BCA52141_I2587, BCA52141_I2589, BCA52141_I2590, MetaCyc_GJV1_1618_MONOMER, MetaCyc_GJV1_1619_MONOMER, MetaCyc_GJV1_1621_MONOMER, BCA52141_II0560, MetaCyc_GJV1_2531_MONOMER, BCA52141_I1355, BCA52141_II1745, MetaCyc_GJV1_1602_MONOMER, BCA52141_I0109, MetaCyc_GJV1_72_MONOMER, MetaCyc_GJV1_341_MONOMER

Subsystem: Glycerolipid metabolism